Cardiolipin Biosynthesis CL(10:0/i-16:0/18:2(9Z,11Z)/i-24:0) (SMP0181710, PW183402)

Organism: Homo sapiens
Category: Metabolic

Summary
Cardiolipin (CL) is an important component of the inner mitochondrial membrane where it constitutes about 20% of the total lipid composition. It is essential for the optimal function of numerous enzymes that are involved in mitochondrial energy metabolism (Wikipedia). Cardiolipin biosynthesis occurs mainly in the mitochondria, but there also exists an alternative synthesis route for CDP-diacylglycerol that takes place in the endoplasmic reticulum. This second route may supplement this pathway. All membrane-localized enzymes are coloured dark green in the image. First, dihydroxyacetone phosphate (or glycerone phosphate) from glycolysis is used by the cytosolic enzyme glycerol-3-phosphate dehydrogenase [NAD(+)] to synthesize sn-glycerol 3-phosphate. Second, the mitochondrial outer membrane enzyme glycerol-3-phosphate acyltransferase esterifies an acyl-group to the sn-1 position of sn-glycerol 3-phosphate to form 1-acyl-sn-glycerol 3-phosphate (lysophosphatidic acid or LPA). Third, the enzyme 1-acyl-sn-glycerol-3-phosphate acyltransferase converts LPA into phosphatidic acid (PA or 1,2-diacyl-sn-glycerol 3-phosphate) by esterifying an acyl-group to the sn-2 position of the glycerol backbone. PA is then transferred to the inner mitochondrial membrane to continue cardiolipin synthesis. Fourth, magnesium-dependent phosphatidate cytidylyltransferase catalyzes the conversion of PA into CDP-diacylglycerol. Fifth, CDP-diacylglycerol--glycerol-3-phosphate 3-phosphatidyltransferase synthesizes phosphatidylglycerophosphate (PGP). Sixth, phosphatidylglycerophosphatase and protein-tyrosine phosphatase dephosphorylates PGP to form phosphatidylglycerol (PG). Last, cardiolipin synthase catalyzes the synthesis of cardiolipin by transferring a phosphatidyl group from a second CDP-diacylglycerol to PG. It requires a divalent metal cation cofactor.

Proteins
Glycerol-3-phosphate dehydrogenase [NAD(+)], cytoplasmic (GPD1, P21695); 1-Acyl-sn-glycerol-3-phosphate acyltransferase epsilon (AGPAT5, Q9NUQ2); Phosphatidate cytidylyltransferase 2 (CDS2, O95674); CDP-diacylglycerol--glycerol-3-phosphate 3-phosphatidyltransferase, mitochondrial (PGS1, Q32NB8); Phosphatidylglycerophosphatase and protein-tyrosine phosphatase 1 (PTPMT1, Q8WUK0); Cardiolipin synthase (CRLS1, Q9UJA2); Glycerol-3-phosphate acyltransferase

Genes in the diagram
GPAM

Metabolites
CDP-DG(18:2(9Z,11Z)/i-24:0); Coenzyme A; Cytidine monophosphate; Cytidine triphosphate; Decanoyl-CoA; Dihydroxyacetone phosphate; Glycerol 3-phosphate; Hydrogen Ion; Isohexadecanoyl-CoA; LysoPA(10:0/0:0); NAD; NADH; PA(10:0/i-16:0); PG(16:0/16:0); Phosphate; Pyrophosphate; Water

Reactions among these elements
1. Dihydroxyacetone phosphate + NADH => Glycerol 3-phosphate + NAD; enzyme: Glycerol-3-phosphate dehydrogenase [NAD(+)], cytoplasmic (GPD1)
2. Decanoyl-CoA + Glycerol 3-phosphate => Coenzyme A + LysoPA(10:0/0:0); enzyme: Glycerol-3-phosphate acyltransferase (GPAM), glycerol-3-phosphate acyltransferase
3. LysoPA(10:0/0:0) + Isohexadecanoyl-CoA => Coenzyme A + PA(10:0/i-16:0); enzyme: 1-Acyl-sn-glycerol-3-phosphate acyltransferase epsilon

References
PMID 16678169, PMID 21173190, PMID 22409430, PMID 18238778, PMID 16460752, PMID 24549054, PMID 7772607, PMID 14702039, PMID 17974005